Glycine, serine and threonine metabolism - Bacillus velezensis UCMB5033
KEGG pathway bama00260
Organism: Bacillus velezensis UCMB5033 (Prokaryotes > Bacteria > Bacilli > Bacillus)
The steps and any description are KEGG's general ones. This genome's genes are matched to them by orthology.
Class: Metabolism > Amino acid metabolism

## Threonine biosynthesis, aspartate => homoserine => threonine (module M00018, complete in this genome)
1) L-Aspartate => 4-Phospho-L-aspartate. ATP + L-Aspartate <=> ADP + 4-Phospho-L-aspartate (R00480, EC 2.7.2.4). Catalysed by aspartate kinase: yclM (RBAU_0376), dapG (RBAU_1637), lysC (RBAU_2691).
2) 4-Phospho-L-aspartate => L-Aspartate 4-semialdehyde. L-Aspartate 4-semialdehyde + Orthophosphate + NADP+ <=> 4-Phospho-L-aspartate + NADPH + H+ (R02291, EC 1.2.1.11). Catalysed by aspartate-semialdehyde dehydrogenase: asd (RBAU_1636).
3) L-Aspartate 4-semialdehyde <=> L-Homoserine. L-Homoserine + NAD+ <=> L-Aspartate 4-semialdehyde + NADH + H+ (R01773, EC 1.1.1.3). Catalysed by homoserine dehydrogenase: hom (RBAU_3067). Alternatively: L-Homoserine + NADP+ <=> L-Aspartate 4-semialdehyde + NADPH + H+ (R01775, EC 1.1.1.3). Catalysed by homoserine dehydrogenase: hom.
4) L-Homoserine => O-Phospho-L-homoserine. ATP + L-Homoserine <=> ADP + O-Phospho-L-homoserine (R01771, EC 2.7.1.39). Catalysed by homoserine kinase: thrB (RBAU_3065).
5) O-Phospho-L-homoserine => L-Threonine. O-Phospho-L-homoserine + H2O <=> L-Threonine + Orthophosphate (R01466, EC 4.2.3.1). Catalysed by threonine synthase: thrC (RBAU_3066).

## Betaine biosynthesis, choline => betaine (module M00555, complete in this genome)
1) Choline => Betaine aldehyde. Choline + NAD+ <=> Betaine aldehyde + NADH + H+ (R08557, EC 1.1.1.1). Catalysed by choline dehydrogenase: gbsB (RBAU_2926). Alternatively: Choline + NADP+ <=> Betaine aldehyde + NADPH + H+ (R08558, EC 1.1.1.1). Catalysed by choline dehydrogenase: gbsB.
2) Betaine aldehyde => Betaine. Betaine aldehyde + NAD+ + H2O <=> Betaine + NADH + 2 H+ (R02565, EC 1.2.1.8). Catalysed by betaine-aldehyde dehydrogenase: gbsA (RBAU_2927). Alternatively: Betaine aldehyde + NADP+ + H2O <=> Betaine + NADPH + 2 H+ (R02566, EC 1.2.1.8). Catalysed by betaine-aldehyde dehydrogenase: gbsA.

## Serine biosynthesis, glycerate-3P => serine (module M00020, complete in this genome)
1) 3-Phospho-D-glycerate <=> 3-Phosphonooxypyruvate. 3-Phospho-D-glycerate + NAD+ <=> 3-Phosphonooxypyruvate + NADH + H+ (R01513, EC 1.1.1.95). Catalysed by D-3-phosphoglycerate dehydrogenase / 2-oxoglutarate reductase: yoaD (RBAU_1843), serA (RBAU_2261).
2) 3-Phosphonooxypyruvate <=> O-Phospho-L-serine. O-Phospho-L-serine + 2-Oxoglutarate <=> 3-Phosphonooxypyruvate + L-Glutamate (R04173, EC 2.6.1.52). Catalysed by phosphoserine aminotransferase: serC (RBAU_0988).
3) O-Phospho-L-serine => L-Serine. O-Phospho-L-serine + H2O <=> L-Serine + Orthophosphate (R00582, EC 3.1.3.3). Catalysed by phosphoserine phosphatase: ysaA (RBAU_2735).

## Glycine cleavage system (module M00621, complete in this genome)
1) Glycine + Lipoylprotein <=> [Protein]-S8-aminomethyldihydrolipoyllysine + CO2 (R03425, EC 1.4.4.2). Catalysed by glycine cleavage system P protein (glycine dehydrogenase) subunit 1: gcvPA (RBAU_2424); glycine cleavage system P protein (glycine dehydrogenase) subunit 2: gcvPB (RBAU_2423).
2) [Protein]-S8-aminomethyldihydrolipoyllysine + Tetrahydrofolate <=> Dihydrolipoylprotein + 5,10-Methylenetetrahydrofolate + Ammonia (R04125, EC 2.1.2.10). Catalysed by glycine cleavage system T protein (aminomethyltransferase): gcvT (RBAU_2425).
3) Dihydrolipoylprotein => Lipoylprotein. Dihydrolipoylprotein + NAD+ <=> Lipoylprotein + NADH + H+ (R03815, EC 1.8.1.4). Catalysed by dihydrolipoyl dehydrogenase: acoL (RBAU_0808), pdhD (RBAU_1427), lpdV (RBAU_2370).
4) From the substrate of step 2: Glycine + Tetrahydrofolate => Ammonia + 5,10-Methylenetetrahydrofolate. Glycine + Tetrahydrofolate + NAD+ <=> 5,10-Methylenetetrahydrofolate + Ammonia + CO2 + NADH + H+ (R01221, EC 1.4.1.27). Catalysed by glycine cleavage system P protein (glycine dehydrogenase) subunit 1: gcvPA; glycine cleavage system P protein (glycine dehydrogenase) subunit 2: gcvPB; dihydrolipoyl dehydrogenase: acoL, pdhD, lpdV; glycine cleavage system T protein (aminomethyltransferase): gcvT; glycine cleavage system H protein: gcvH (RBAU_3122).

## Further reactions
* Glycine <=> L-Serine. 5,10-Methylenetetrahydrofolate + Glycine + H2O <=> Tetrahydrofolate + L-Serine (R00945, EC 2.1.2.1). Catalysed by glycine hydroxymethyltransferase: glyA (RBAU_3542).
* L-Serine => Pyruvate. L-Serine <=> Pyruvate + Ammonia (R00220, EC 4.3.1.17, 4.3.1.19). Catalysed by L-serine dehydratase: sdaAB (RBAU_1544), sdaAA (RBAU_1545); threonine dehydratase: ilvA (RBAU_1956).
* L-Cystathionine <=> L-Cysteine. L-Cystathionine + H2O <=> L-Cysteine + Ammonia + 2-Oxobutanoate (R01001, EC 4.4.1.1). Catalysed by cystathionine gamma-lyase / homocysteine desulfhydrase: mccB (RBAU_2572).
* Glycine <=> L-2-Amino-3-oxobutanoic acid. Acetyl-CoA + Glycine <=> CoA + L-2-Amino-3-oxobutanoic acid (R00371, EC 2.3.1.29). Catalysed by glycine C-acetyltransferase: kbl (RBAU_1661).
* L-Threonine => 2-Oxobutanoate. L-Threonine <=> 2-Oxobutanoate + Ammonia (R00996, EC 4.3.1.19). Catalysed by threonine dehydratase: ilvA.
* L-Threonine => L-2-Amino-3-oxobutanoic acid. L-Threonine + NAD+ <=> L-2-Amino-3-oxobutanoic acid + NADH + H+ (R01465, EC 1.1.1.103). Catalysed by threonine 3-dehydrogenase: tdh (RBAU_1660).
* L-Serine <=> D-Serine (R00589, EC 5.1.1.10). Catalysed by amino-acid racemase: racD (RBAU_0436), racX (RBAU_0510).
* D-Serine <=> Pyruvate. D-Serine <=> Pyruvate + Ammonia (R00221, EC 4.3.1.18). Catalysed by D-serine dehydratase: dsdA (RBAU_2327).
* L-Serine => Phosphatidylserine. CDP-diacylglycerol + L-Serine <=> CMP + Phosphatidylserine (R01800, EC 2.7.8.8). Catalysed by CDP-diacylglycerol---serine O-phosphatidyltransferase: pssA (RBAU_0242).
* L-Serine => L-Tryptophan. L-Serine + Indoleglycerol phosphate <=> L-Tryptophan + D-Glyceraldehyde 3-phosphate + H2O (R02722, EC 4.2.1.20). Catalysed by tryptophan synthase alpha chain: trpA (RBAU_2218); tryptophan synthase beta chain: trpB (RBAU_2219).
* D-Glycerate <=> Hydroxypyruvate. D-Glycerate + NAD+ <=> Hydroxypyruvate + NADH + H+ (R01388, EC 1.1.1.81). Catalysed by glyoxylate/hydroxypyruvate/2-ketogluconate reductase: yvcT (RBAU_3330).
* D-Glycerate <=> Hydroxypyruvate. D-Glycerate + NADP+ <=> Hydroxypyruvate + NADPH + H+ (R01392, EC 1.1.1.79, 1.1.1.81). Catalysed by glyoxylate/hydroxypyruvate/2-ketogluconate reductase: yvcT.
* D-Glycerate => 2-Phospho-D-glycerate. D-Glycerate + ATP <=> 2-Phospho-D-glycerate + ADP (R08572, EC 2.7.1.165). Catalysed by glycerate 2-kinase: glxK (RBAU_0016).
* 2-Phospho-D-glycerate <=> 3-Phospho-D-glycerate (R01518, EC 5.4.2.12). Catalysed by 2,3-bisphosphoglycerate-independent phosphoglycerate mutase: gpmI (RBAU_3262).

## Modules complete in this genome
* Serine biosynthesis, glycerate-3P => serine (M00020)
* Threonine biosynthesis, aspartate => homoserine => threonine (M00018)
* Betaine biosynthesis, choline => betaine (M00555)
* Glycine cleavage system (M00621)
